Cardiolipin Biosynthesis CL(16:1(9Z)/18:1(11Z)/20:1(11Z)/20:1(11Z)) (SMP0098908, PW099931)

Organism: Drosophila melanogaster
Category: Metabolite Pathway / Metabolic

Summary
Cardiolipin (CL) is an important component of the inner mitochondrial membrane where it constitutes about 20% of the total lipid composition. It is essential for the optimal function of numerous enzymes that are involved in mitochondrial energy metabolism (Wikipedia). Cardiolipin biosynthesis occurs mainly in the mitochondria, but there also exists an alternative synthesis route for CDP-diacylglycerol that takes place in the endoplasmic reticulum. This second route may supplement this pathway. All membrane-localized enzymes are coloured dark green in the image. First, dihydroxyacetone phosphate (or glycerone phosphate) from glycolysis is used by the cytosolic enzyme glycerol-3-phosphate dehydrogenase [NAD(+)] to synthesize sn-glycerol 3-phosphate. Second, the mitochondrial outer membrane enzyme glycerol-3-phosphate acyltransferase esterifies an acyl-group to the sn-1 position of sn-glycerol 3-phosphate to form 1-acyl-sn-glycerol 3-phosphate (lysophosphatidic acid or LPA). Third, the enzyme 1-acyl-sn-glycerol-3-phosphate acyltransferase converts LPA into phosphatidic acid (PA or 1,2-diacyl-sn-glycerol 3-phosphate) by esterifying an acyl-group to the sn-2 position of the glycerol backbone. PA is then transferred to the inner mitochondrial membrane to continue cardiolipin synthesis. Fourth, magnesium-dependent phosphatidate cytidylyltransferase catalyzes the conversion of PA into CDP-diacylglycerol. Fifth, CDP-diacylglycerol--glycerol-3-phosphate 3-phosphatidyltransferase synthesizes phosphatidylglycerophosphate (PGP). Sixth, phosphatidylglycerophosphatase and protein-tyrosine phosphatase dephosphorylates PGP to form phosphatidylglycerol (PG). Last, cardiolipin synthase catalyzes the synthesis of cardiolipin by transferring a phosphatidyl group from a second CDP-diacylglycerol to PG. It requires a divalent metal cation cofactor.

Proteins
Phosphatidate cytidylyltransferase (CdsA-RA, B6IDT4); BcDNA.GH07066 (mino, Q9Y137); 1-acyl-sn-glycerol-3-phosphate acyltransferase (Agpat1, Q9VYJ4); Glycerol-3-phosphate dehydrogenase [NAD(+)], cytoplasmic (Gpdh, Q9VML0); CDP-diacylglycerol--glycerol-3-phosphate 3-phosphatidyltransferase (PL D, Q9VE36); Phosphatidylglycerophosphatase and protein-tyrosine phosphatase 1 (PTPMT1, Q9VCI6); Probable cardiolipin synthase (CMP-forming) (CLS, Q9VBN4)

Metabolites
CDP-DG(16:1(9Z)/18:1(11Z)); CDP-DG(20:1(11Z)/20:1(11Z)); CL(16:1(9Z)/18:1(11Z)/20:1(11Z)/20:1(11Z)); Coenzyme A; Cytidine monophosphate; Cytidine triphosphate; Dihydroxyacetone phosphate; Glycerol 3-phosphate; Hydrogen Ion; LPA(16:1(9Z)/0:0); NAD; NADH; PA(16:1(9Z)/18:1(11Z)); PG(16:1(9Z)/18:1(11Z)); PGP(16:1(9Z)/18:1(11Z)); Palmitoleyl-CoA; Phosphate; Pyrophosphate; Water; cis-Vaccenoyl-CoA

Steps
1. NADH + Dihydroxyacetone phosphate + Hydrogen Ion => NAD + Glycerol 3-phosphate; enzyme: Glycerol-3-phosphate dehydrogenase [NAD(+)], cytoplasmic (Gpdh)
2. Palmitoleyl-CoA + Glycerol 3-phosphate => Coenzyme A + LPA(16:1(9Z)/0:0); enzyme: BcDNA.GH07066 (mino)
3. LPA(16:1(9Z)/0:0) + cis-Vaccenoyl-CoA => Coenzyme A + PA(16:1(9Z)/18:1(11Z)); enzyme: 1-acyl-sn-glycerol-3-phosphate acyltransferase (Agpat1)
4. Transport: PA(16:1(9Z)/18:1(11Z)) [Mitochondrial Outer Membrane] => PA(16:1(9Z)/18:1(11Z)) [Mitochondrial Inner Membrane]
5. PA(16:1(9Z)/18:1(11Z)) + Cytidine triphosphate => CDP-DG(16:1(9Z)/18:1(11Z)) + Pyrophosphate; enzyme: Phosphatidate cytidylyltransferase (CdsA-RA); EC 2.7.7.41
6. CDP-DG(16:1(9Z)/18:1(11Z)) + Glycerol 3-phosphate => Cytidine monophosphate + PGP(16:1(9Z)/18:1(11Z)); enzyme: CDP-diacylglycerol--glycerol-3-phosphate 3-phosphatidyltransferase (PL D); EC 2.7.8.5
7. Water + PGP(16:1(9Z)/18:1(11Z)) => PG(16:1(9Z)/18:1(11Z)) + Phosphate; enzyme: Phosphatidylglycerophosphatase and protein-tyrosine phosphatase 1 (PTPMT1)
8. PG(16:1(9Z)/18:1(11Z)) + CDP-DG(20:1(11Z)/20:1(11Z)) => Cytidine monophosphate + CL(16:1(9Z)/18:1(11Z)/20:1(11Z)/20:1(11Z)); enzyme: Probable cardiolipin synthase (CMP-forming) (CLS)

Linked pathways
Glycolysis via Dihydroxyacetone phosphate

References
PMID 21676256, PMID 22409430, PMID 21985965, PMID 10731132, PMID 12537568, PMID 12537572